Gut microbiome atlas model msp_0779: Selenocompound metabolism
Organism: [Clostridium] sp. CAG:417 (metagenomic species pangenome msp_0779)
3 reactions.
The model file names no subsystems; reactions are grouped by the subsystem or pathway that their identifiers have in BiGG, VMH, KEGG or MetaCyc, so a group may be only a fragment of its pathway.

reaction | equation | compartment | EC | gene rule | PMID
Selenomethionine methanethiol-lyase (deaminating) | H2O + Selenomethionine ⇌ NH3 + 2-Oxobutyrate + Methaneselenol | cytosol | 4.4.1.11 | - | -
Selenocystathionine L-homocysteine-lyase (deaminating) | H2O + Selenocystathionine → NH3 + Pyruvate + Selenohomocysteine | cytosol | 4.4.1.8 | - | -
Hydrogen selenide:NADP+ oxidoreductase | 3 NADPH + 3 H+ + Selenite → 3 H2O + 3 NADP + Selenide | cytosol | 1.8.1.- | - | -